174.80 (emmamglass/PATHGENN): Terpenoid backbone biosynthesis
Organism: Leptospira borgpetersenii
11 reactions and 11 genes.
The model file names no subsystems; reactions are grouped by the subsystem or pathway that their identifiers have in BiGG, VMH, KEGG or MetaCyc, so a group may be only a fragment of its pathway.
The model names genes by KEGG entries, such as lmay:DPV73_10630. These are probably homologs, not this organism's own genes.

- 2-C-methyl-D-erythritol4-phosphate + NADP <=> NADPH + H+ + 1-deoxy-D-xylulose5-phosphate in the cytosol. 1-Deoxy-D-xylulose-5-phosphate isomeroreductase (EC 1.1.1.267), encoded by lmay:DPV73_10630.
- 2-C-methyl-D-erythritol2-4-cyclodiphosphate + CMP => 2-phospho-4--cytidine5-diphospho-2-C-methyl-D-erythritol in the cytosol. 2-C-methyl-D-erythritol 2,4-cyclodiphosphate synthase (EC 4.6.1.12), encoded by lbj:LBJ_0323.
- 4--cytidine5-diphospho-2-C-methyl-D-erythritol + ATP <=> ADP + H+ + 2-phospho-4--cytidine5-diphospho-2-C-methyl-D-erythritol in the cytosol. Cdp-Me Kinase (EC 2.7.1.148), encoded by lbj:LBJ_2584.
- 2 H+ + 2-C-methyl-D-erythritol2-4-cyclodiphosphate + 2 Reducedferredoxin <=> H2O + 1-Hydroxy-2-methyl-2-butenyl 4-diphosphate + 2 Oxidizedferredoxin in the cytosol. (E)-4-hydroxy-3-methylbut-2-en-1-yl-diphosphate:oxidized ferredoxin (EC 1.17.7.1), encoded by lbj:LBJ_0737 or azz:DEW08_08080.
- 1-Hydroxy-2-methyl-2-butenyl 4-diphosphate + NADH + H+ => DMAPP + H2O + NAD in the cytosol. (E)-4-hydroxy-3-methylbut-2-en-1-yl diphosphate reductase (EC 1.17.1.2), encoded by lbl:LBL_1476 or tfr:BR63_04245 or piv:NCTC13079_00754.
- Isopentenyldiphosphate + DMAPP => PPi + H+ + Geranyldiphosphate in the cytosol. (2E,6E)-farnesyl diphosphate synthetase (EC 2.5.1.1), encoded by lbl:LBL_0711.
- Geranyldiphosphate + Isopentenyldiphosphate => PPi + H+ + Farnesyldiphosphate in the cytosol. (2E,6E)-farnesyl diphosphate synthase (EC 2.5.1.10), encoded by lbl:LBL_0711.
- 5 Isopentenyldiphosphate + Farnesyldiphosphate => 5 PPi + 5 H+ + Farnesylfarnesylgeraniol in the cytosol. (2E,6E)-Farnesyl-Diphosphate:Isopentenyl-Diphosphate Farnesyltranstransferase (Adding 5 Isopentenyl Units) (EC 2.5.1.90), encoded by lbj:LBJ_2613.
- Isopentenyldiphosphate + Farnesyldiphosphate => Geranylgeranyl diphosphate + PPi + H+ in the cytosol. Trans,Trans-Farnesyl-Diphosphate:Isopentenyl-Diphosphate Farnesyltranstransferase (EC 2.5.1.29), encoded by lbl:LBL_0711.
- NADPH + H+ + 1-Hydroxy-2-methyl-2-butenyl 4-diphosphate => Isopentenyldiphosphate + H2O + NADP in the cytosol. (E)-4-hydroxy-3-methylbut-2-en-1-yl diphosphate reductase (EC 1.17.1.2), encoded by lbl:LBL_1476 or tfr:BR63_04245 or piv:NCTC13079_00754.
- trans,trans,cis-Geranylgeranyl diphosphate + 7 Isopentenyldiphosphate => 7 PPi + 7 H+ + Bactoprenyl diphosphate in the cytosol. Di-Trans,Poly-Cis-Decaprenyl-Diphosphate:Isopentenyl-Diphosphate (EC 2.5.1.31), encoded by lbj:LBJ_0908.